Pathway: Biosynthesis of secondary metabolites - Tenacibaculum finnmarkense (part 2 of 2)
KEGG pathway tfi01110
Organism: Tenacibaculum finnmarkense (Prokaryotes > Bacteria > Bacteroidota > Tenacibaculum)
Genes are placed on KEGG's reference pathway by orthology. The organism may not use every step.
Only part of this genome's gene assignments is listed here.

C5 isoprenoid biosynthesis, mevalonate pathway (module M00095, partly present)
Step 3: (S)-3-Hydroxy-3-methylglutaryl-CoA <=> (R)-Mevalonate. Reaction R02082.
Step 4: (R)-Mevalonate <=> (R)-5-Phosphomevalonate. ATP + (R)-Mevalonate <=> ADP + (R)-5-Phosphomevalonate (R02245, EC 2.7.1.36). Catalysed by mevalonate kinase: PJJ26_11515.
Step 5: (R)-5-Phosphomevalonate <=> (R)-5-Diphosphomevalonate. Reaction R03245.
Step 6: (R)-5-Diphosphomevalonate <=> Isopentenyl diphosphate. ATP + (R)-5-Diphosphomevalonate <=> ADP + Orthophosphate + Isopentenyl diphosphate + CO2 (R01121, EC 4.1.1.33). Catalysed by diphosphomevalonate decarboxylase: PJJ26_11505.
Step 7: Isopentenyl diphosphate <=> Dimethylallyl diphosphate (R01123, EC 5.3.3.2). Catalysed by isopentenyl-diphosphate Delta-isomerase: idi (PJJ26_04165).

Pantothenate biosynthesis, valine/L-aspartate => pantothenate (module M00119, partly present)
Step 1: L-Valine <=> 3-Methyl-2-oxobutanoic acid. Reaction R01214.
Step 2: 3-Methyl-2-oxobutanoic acid <=> 2-Dehydropantoate. 5,10-Methylenetetrahydrofolate + 3-Methyl-2-oxobutanoic acid + H2O <=> Tetrahydrofolate + 2-Dehydropantoate (R01226, EC 2.1.2.11). Catalysed by 3-methyl-2-oxobutanoate hydroxymethyltransferase: panB (PJJ26_01875).
Step 3: 2-Dehydropantoate <=> (R)-Pantoate. Reaction R02472.
Step 4: New starting compound: L-Aspartate <=> beta-Alanine. L-Aspartate <=> beta-Alanine + CO2 (R00489, EC 4.1.1.11). Catalysed by aspartate 1-decarboxylase: PJJ26_12295.
Step 5: (R)-Pantoate + beta-Alanine <=> Pantothenate. ATP + (R)-Pantoate + beta-Alanine <=> AMP + Diphosphate + Pantothenate (R02473, EC 6.3.2.1). Catalysed by pantoate--beta-alanine ligase: panC (PJJ26_12300).

Zeaxanthin biosynthesis, lycopene => beta-carotene => zeaxanthin (module M01045, partly present)
Step 1: Lycopene <=> gamma-Carotene. Reaction R05341.
Step 2: gamma-Carotene <=> beta-Carotene. Reaction R03824.
Step 3: beta-Carotene <=> beta-Cryptoxanthin. beta-Carotene + 2 Reduced ferredoxin + H+ + Oxygen <=> beta-Cryptoxanthin + 2 Oxidized ferredoxin + H2O (R07558, EC 1.14.15.24). Catalysed by beta-carotene 3-hydroxylase: PJJ26_02395.
Step 4: beta-Cryptoxanthin <=> Zeaxanthin. beta-Cryptoxanthin + 2 Reduced ferredoxin + H+ + Oxygen <=> Zeaxanthin + 2 Oxidized ferredoxin + H2O (R07559, EC 1.14.15.24). Catalysed by beta-carotene 3-hydroxylase: PJJ26_02395.

Further reactions
- 3-Oxo-OPC8-CoA <=> OPC6-CoA. OPC6-CoA + Acetyl-CoA <=> CoA + 3-Oxo-OPC8-CoA (R07891, EC 2.3.1.16). Catalysed by acetyl-CoA acyltransferase: PJJ26_10265.
- 3-Oxo-OPC6-CoA <=> OPC4-CoA. OPC4-CoA + Acetyl-CoA <=> CoA + 3-Oxo-OPC6-CoA (R07895, EC 2.3.1.16). Catalysed by acetyl-CoA acyltransferase: PJJ26_10265.
- 3-Oxo-OPC4-CoA <=> (+)-7-Isojasmonic acid CoA. (+)-7-Isojasmonic acid CoA + Acetyl-CoA <=> CoA + 3-Oxo-OPC4-CoA (R07899, EC 2.3.1.16). Catalysed by acetyl-CoA acyltransferase: PJJ26_10265.
- (S)-3-Hydroxy-3-methylglutaryl-CoA <=> (R)-Mevalonate. (R)-Mevalonate + CoA + 2 NAD+ <=> (S)-3-Hydroxy-3-methylglutaryl-CoA + 2 NADH + 2 H+ (R02081, EC 1.1.1.88). Catalysed by hydroxymethylglutaryl-CoA reductase: PJJ26_11460.
- Glycine <=> L-Serine. 5,10-Methylenetetrahydrofolate + Glycine + H2O <=> Tetrahydrofolate + L-Serine (R00945, EC 2.1.2.1). Catalysed by glycine hydroxymethyltransferase: PJJ26_06265.
- Glycine <=> Ammonia. Glycine + Tetrahydrofolate + NAD+ <=> 5,10-Methylenetetrahydrofolate + Ammonia + CO2 + NADH + H+ (R01221, EC 1.4.1.27). Catalysed by glycine cleavage system P protein (glycine dehydrogenase): gcvP (PJJ26_09205); dihydrolipoyl dehydrogenase: lpdA (PJJ26_08665), lpdA (PJJ26_10955); glycine cleavage system T protein (aminomethyltransferase): gcvT (PJJ26_05150); glycine cleavage system H protein: gcvH (PJJ26_01515).
- 2-Methoxy-6-all-trans-polyprenyl-1,4-benzoquinol <=> 5-Methoxy-2-methyl-3-(all-trans-polyprenyl)benzene-1,4-diol. S-Adenosyl-L-methionine + 2-Methoxy-6-all-trans-polyprenyl-1,4-benzoquinol <=> S-Adenosyl-L-homocysteine + 5-Methoxy-2-methyl-3-(all-trans-polyprenyl)benzene-1,4-diol (R09737, EC 2.1.1.201). Catalysed by demethylmenaquinone methyltransferase / 2-methoxy-6-polyprenyl-1,4-benzoquinol methylase: ubiE.
- D-Fructose 6-phosphate <=> D-Mannose 6-phosphate. D-Mannose 6-phosphate <=> D-Fructose 6-phosphate (R00772, EC 5.3.1.8). Catalysed by mannose-6-phosphate isomerase: PJJ26_04155, manA (PJJ26_07245).
- D-Mannose 6-phosphate <=> D-Mannose 1-phosphate (R01818, EC 5.4.2.8). Catalysed by phosphomannomutase: glmM (PJJ26_06375).
- D-Mannose 1-phosphate <=> GDP-mannose. GTP + D-Mannose 1-phosphate <=> Diphosphate + GDP-mannose (R00885, EC 2.7.7.13). Catalysed by mannose-1-phosphate guanylyltransferase: PJJ26_09285.
- D-Glyceraldehyde 3-phosphate + Pyruvate <=> 1-Deoxy-D-xylulose 5-phosphate. Pyruvate + D-Glyceraldehyde 3-phosphate <=> 1-Deoxy-D-xylulose 5-phosphate + CO2 (R05636, EC 2.2.1.7). Catalysed by 1-deoxy-D-xylulose-5-phosphate synthase: PJJ26_13075.
- Indoleglycerol phosphate <=> Indole. Indoleglycerol phosphate <=> Indole + D-Glyceraldehyde 3-phosphate (R02340, EC 4.2.1.20). Catalysed by tryptophan synthase alpha chain: trpA; tryptophan synthase beta chain: trpB.
- L-Methionine <=> S-Adenosyl-L-methionine. Orthophosphate + Diphosphate + S-Adenosyl-L-methionine <=> ATP + L-Methionine + H2O (R00177, EC 2.5.1.6). Catalysed by S-adenosylmethionine synthetase: metK (PJJ26_11305).
- Ammonia <=> L-Glutamine. ATP + L-Glutamate + Ammonia <=> ADP + Orthophosphate + L-Glutamine (R00253, EC 6.3.1.2). Catalysed by glutamine synthetase: PJJ26_10305, PJJ26_10310.
- L-Glutamine <=> Carbamoyl phosphate. 2 ATP + L-Glutamine + HCO3- + H2O <=> 2 ADP + Orthophosphate + L-Glutamate + Carbamoyl phosphate (R00575, EC 6.3.5.5). Catalysed by carbamoyl-phosphate synthase large subunit: carB (PJJ26_04990); carbamoyl-phosphate synthase small subunit: carA (PJJ26_04435).
- alpha-Carotene <=> Zeinoxanthin. alpha-Carotene + 2 Reduced ferredoxin + H+ + Oxygen <=> Zeinoxanthin + 2 Oxidized ferredoxin + H2O (R07530, EC 1.14.15.24). Catalysed by beta-carotene 3-hydroxylase: PJJ26_02395.
- Canthaxanthin <=> Phoenicoxanthin. Canthaxanthin + 2 Reduced ferredoxin + H+ + Oxygen <=> Phoenicoxanthin + 2 Oxidized ferredoxin + H2O (R07568, EC 1.14.15.24). Catalysed by beta-carotene 3-hydroxylase: PJJ26_02395.
- Phoenicoxanthin <=> Astaxanthin. Phoenicoxanthin + 2 Reduced ferredoxin + H+ + Oxygen <=> Astaxanthin + 2 Oxidized ferredoxin + H2O (R07572, EC 1.14.15.24). Catalysed by beta-carotene 3-hydroxylase: PJJ26_02395.
- Prephenate <=> Phenylpyruvate. Prephenate <=> Phenylpyruvate + H2O + CO2 (R01373, EC 4.2.1.51). Catalysed by prephenate dehydratase: PJJ26_02870.
- Phenylpyruvate <=> L-Phenylalanine. L-Phenylalanine + 2-Oxoglutarate <=> Phenylpyruvate + L-Glutamate (R00694, EC 2.6.1.1, 2.6.1.9). Catalysed by aspartate aminotransferase: PJJ26_06920, PJJ26_12915; histidinol-phosphate aminotransferase: hisC.
- L-Arogenate <=> L-Phenylalanine. L-Arogenate <=> L-Phenylalanine + H2O + CO2 (R00691, EC 4.2.1.51). Catalysed by prephenate dehydratase: PJJ26_02870.
- trans,trans-Farnesyl diphosphate <=> all-trans-Octaprenyl diphosphate. trans,trans-Farnesyl diphosphate + 5 Isopentenyl diphosphate <=> all-trans-Octaprenyl diphosphate + 5 Diphosphate (R09248, EC 2.5.1.90). Catalysed by octaprenyl-diphosphate synthase: PJJ26_11145.
- Acyl-carrier protein + Malonyl-CoA <=> Malonyl-[acyl-carrier protein]. Malonyl-CoA + Acyl-carrier protein <=> CoA + Malonyl-[acyl-carrier protein] (R01626, EC 2.3.1.39). Catalysed by [acyl-carrier-protein] S-malonyltransferase: fabD (PJJ26_11870).
- Acetyl-CoA <=> Malonyl-CoA. ATP + Acetyl-CoA + HCO3- <=> ADP + Orthophosphate + Malonyl-CoA (R00742, EC 6.4.1.2). Catalysed by acetyl-CoA carboxylase, biotin carboxylase subunit: accC (PJJ26_11680); acetyl-CoA carboxylase carboxyl transferase subunit beta: accD (PJJ26_02785); acetyl-CoA carboxylase biotin carboxyl carrier protein: accB (PJJ26_11675).
- Acetaldehyde <=> Acetate. Acetaldehyde + NAD+ + H2O <=> Acetate + NADH + H+ (R00710, EC 1.2.1.3). Catalysed by aldehyde dehydrogenase (NAD+): PJJ26_01945.
- Acetate <=> Acetyl-CoA. ATP + Acetate + CoA <=> AMP + Diphosphate + Acetyl-CoA (R00235, EC 6.2.1.1). Catalysed by acetyl-CoA synthetase: acs (PJJ26_09300).
- Propanoyl-CoA + Acetyl-CoA <=> 2-Methylacetoacetyl-CoA. Propanoyl-CoA + Acetyl-CoA <=> CoA + 2-Methylacetoacetyl-CoA (R00927, EC 2.3.1.16). Catalysed by acetyl-CoA acyltransferase: PJJ26_10265.
- Malonyl-CoA <=> Dodecanoyl-[acyl-carrier protein]. Malonyl-CoA + Acetyl-CoA <=> Dodecanoyl-[acyl-carrier protein] (R11671). Catalysed by 3-oxoacyl-[acyl-carrier protein] reductase: fabG (PJJ26_06165); enoyl-[acyl-carrier protein] reductase I: PJJ26_07655; [acyl-carrier-protein] S-malonyltransferase: fabD.
- L-Aspartate <=> Oxaloacetate. L-Aspartate + 2-Oxoglutarate <=> Oxaloacetate + L-Glutamate (R00355, EC 2.6.1.1). Catalysed by aspartate aminotransferase: PJJ26_06920, PJJ26_12915.
- Oxaloacetate <=> Phosphoenolpyruvate. ATP + Oxaloacetate <=> ADP + Phosphoenolpyruvate + CO2 (R00341, EC 4.1.1.49). Catalysed by phosphoenolpyruvate carboxykinase (ATP): pckA (PJJ26_11205).
- Pyruvate <=> Phosphoenolpyruvate. ATP + Pyruvate <=> ADP + Phosphoenolpyruvate (R00200, EC 2.7.1.40). Catalysed by pyruvate kinase: pyk (PJJ26_12010).
- Pyruvate <=> Acetyl-CoA. Pyruvate + CoA + NAD+ <=> Acetyl-CoA + CO2 + NADH + H+ (R00209, EC 1.2.1.104). Catalysed by pyruvate dehydrogenase E1 component subunit alpha: pdhA (PJJ26_10685); pyruvate dehydrogenase E1 component subunit beta: PJJ26_12190; dihydrolipoyl dehydrogenase: lpdA; pyruvate dehydrogenase E2 component (dihydrolipoyllysine-residue acetyltransferase): PJJ26_10690.
- L-Tyrosine <=> 3-(4-Hydroxyphenyl)pyruvate. L-Tyrosine + 2-Oxoglutarate <=> 3-(4-Hydroxyphenyl)pyruvate + L-Glutamate (R00734, EC 2.6.1.1, 2.6.1.9). Catalysed by aspartate aminotransferase: PJJ26_06920, PJJ26_12915; histidinol-phosphate aminotransferase: hisC.
- Dimethylallyl diphosphate <=> tRNA containing 6-isopentenyladenosine. Dimethylallyl diphosphate + tRNA adenine <=> Diphosphate + tRNA containing 6-isopentenyladenosine (R01122, EC 2.5.1.75). Catalysed by tRNA dimethylallyltransferase: miaA (PJJ26_07470).
- L-Histidine <=> Histamine. L-Histidine <=> Histamine + CO2 (R01167, EC 4.1.1.22). Catalysed by histidine decarboxylase: PJJ26_09210.
- 2-Oxoglutarate <=> Succinyl-CoA. 2-Oxoglutarate + CoA + NAD+ <=> Succinyl-CoA + CO2 + NADH + H+ (R08549, EC 1.2.1.105). Catalysed by 2-oxoglutarate dehydrogenase E1 component: PJJ26_01935; dihydrolipoyl dehydrogenase: lpdA; 2-oxoglutarate dehydrogenase E2 component (dihydrolipoamide succinyltransferase): odhB (PJJ26_01940), PJJ26_04900.
- Uroporphyrinogen I <=> Coproporphyrinogen I. Uroporphyrinogen I <=> Coproporphyrinogen I + 4 CO2 (R04972, EC 4.1.1.37). Catalysed by uroporphyrinogen decarboxylase: hemE.
- Protoporphyrin <=> Magnesium protoporphyrin. ATP + Protoporphyrin + Magnesium cation + H2O <=> ADP + Orthophosphate + Magnesium protoporphyrin + 2 H+ (R03877, EC 6.6.1.1). Catalysed by magnesium chelatase subunit D: PJJ26_05390.
- Heme <=> Heme O. Heme + H2O + trans,trans-Farnesyl diphosphate <=> Heme O + Diphosphate (R07411, EC 2.5.1.141). Catalysed by heme o synthase: cyoE (PJJ26_12105).
- Heme O <=> Heme A. Heme O + H2O + 2 Acceptor <=> Heme A + 2 Reduced acceptor (R07412, EC 1.17.99.9). Catalysed by heme a synthase: PJJ26_00925.
- 3-Phospho-D-glycerate <=> 3-Phosphonooxypyruvate. 3-Phospho-D-glycerate + NAD+ <=> 3-Phosphonooxypyruvate + NADH + H+ (R01513, EC 1.1.1.95). Catalysed by D-3-phosphoglycerate dehydrogenase / 2-oxoglutarate reductase: PJJ26_01880.
- L-Serine <=> Pyruvate. L-Serine <=> Pyruvate + Ammonia (R00220, EC 4.3.1.19). Catalysed by threonine dehydratase: ilvA (PJJ26_05825).
- O-Phospho-L-serine <=> 3-Phosphonooxypyruvate. O-Phospho-L-serine + 2-Oxoglutarate <=> 3-Phosphonooxypyruvate + L-Glutamate (R04173, EC 2.6.1.52). Catalysed by phosphoserine aminotransferase: serC (PJJ26_07440).
- L-Serine <=> L-Cysteine. L-Serine + Hydrogen sulfide <=> L-Cysteine + H2O (R00891, EC 4.2.1.22). Catalysed by cystathionine beta-synthase: PJJ26_06955.
- L-Serine <=> L-Cystathionine. L-Serine + L-Homocysteine <=> L-Cystathionine + H2O (R01290, EC 4.2.1.22). Catalysed by cystathionine beta-synthase: PJJ26_06955.
- 2-(2'-Methylthio)ethylmalic acid <=> 3-(2'-Methylthio)ethylmalic acid (R08620, EC 4.2.1.170). Catalysed by 3-isopropylmalate/(R)-2-methylmalate dehydratase large subunit: leuC.
- 2-Phospho-D-glycerate <=> Phosphoenolpyruvate. 2-Phospho-D-glycerate <=> Phosphoenolpyruvate + H2O (R00658, EC 4.2.1.11). Catalysed by enolase 1/2/3: eno (PJJ26_04440).
- 2-Phospho-D-glycerate <=> 3-Phospho-D-glycerate (R01518, EC 5.4.2.12). Catalysed by 2,3-bisphosphoglycerate-independent phosphoglycerate mutase: gpmI (PJJ26_02355).
- Ammonia <=> L-Glutamine. L-Glutamine + H2O <=> L-Glutamate + Ammonia (R00256, EC 6.3.5.5). Catalysed by carbamoyl-phosphate synthase large subunit: carB; carbamoyl-phosphate synthase small subunit: carA.
- L-Proline <=> (S)-1-Pyrroline-5-carboxylate. L-Proline + NAD+ <=> (S)-1-Pyrroline-5-carboxylate + NADH + H+ (R01248, EC 1.5.1.2). Catalysed by pyrroline-5-carboxylate reductase: proC (PJJ26_00840).
- L-Proline <=> (S)-1-Pyrroline-5-carboxylate. L-Proline + NADP+ <=> (S)-1-Pyrroline-5-carboxylate + NADPH + H+ (R01251, EC 1.5.1.2). Catalysed by pyrroline-5-carboxylate reductase: proC.
- ATP + Glycerol <=> ADP + sn-Glycerol 3-phosphate (R00847, EC 2.7.1.30). Catalysed by glycerol kinase: glpK (PJJ26_01290).
- Links D-Glyceraldehyde and D-Glycerate. D-Glyceraldehyde + NAD+ + H2O <=> D-Glycerate + NADH + H+ (R01752, EC 1.2.1.3). Catalysed by aldehyde dehydrogenase (NAD+): PJJ26_01945.
- Phosphatidylserine <=> Phosphatidylethanolamine. Phosphatidylserine <=> Phosphatidylethanolamine + CO2 (R02055, EC 4.1.1.65). Catalysed by phosphatidylserine decarboxylase: asd (PJJ26_03185).
- L-Ornithine <=> L-Glutamate 5-semialdehyde. L-Ornithine + 2-Oxoglutarate <=> L-Glutamate 5-semialdehyde + L-Glutamate (R00667, EC 2.6.1.13). Catalysed by ornithine--oxo-acid transaminase: rocD (PJJ26_06010).
- S-Adenosylmethioninamine + Putrescine <=> Spermidine. S-Adenosylmethioninamine + Putrescine <=> 5'-Methylthioadenosine + Spermidine (R01920, EC 2.5.1.16). Catalysed by spermidine synthase: PJJ26_09960.
- D-Ribulose 5-phosphate <=> D-Xylulose 5-phosphate (R01529, EC 5.1.3.1). Catalysed by ribulose-phosphate 3-epimerase: rpe (PJJ26_02050).
- 2-Polyprenyl-6-methoxy-1,4-benzoquinone <=> 2-Polyprenyl-3-methyl-6-methoxy-1,4-benzoquinone. 2-Polyprenyl-6-methoxy-1,4-benzoquinone + S-Adenosyl-L-methionine <=> 2-Polyprenyl-3-methyl-6-methoxy-1,4-benzoquinone + S-Adenosyl-L-homocysteine (R08774). Catalysed by demethylmenaquinone methyltransferase / 2-methoxy-6-polyprenyl-1,4-benzoquinol methylase: ubiE.
- D-Fructose 6-phosphate <=> D-Fructose 1,6-bisphosphate. ATP + D-Fructose 6-phosphate <=> ADP + D-Fructose 1,6-bisphosphate (R00756, EC 2.7.1.11). Catalysed by 6-phosphofructokinase 1: pfkA (PJJ26_04285).
- D-Fructose 1,6-bisphosphate <=> Glycerone phosphate + D-Glyceraldehyde 3-phosphate (R01068, EC 4.1.2.13). Catalysed by fructose-bisphosphate aldolase, class II: fbaA (PJJ26_02790).
- D-Glyceraldehyde 3-phosphate <=> Glycerone phosphate (R01015, EC 5.3.1.1). Catalysed by triosephosphate isomerase (TIM): tpiA (PJJ26_10360).
- D-Ribose 5-phosphate <=> D-Ribulose 5-phosphate (R01056, EC 5.3.1.6). Catalysed by ribose 5-phosphate isomerase B: rpiB (PJJ26_13430).
- D-Glyceraldehyde 3-phosphate + Sedoheptulose 7-phosphate <=> D-Erythrose 4-phosphate + D-Fructose 6-phosphate. Sedoheptulose 7-phosphate + D-Glyceraldehyde 3-phosphate <=> D-Erythrose 4-phosphate + D-Fructose 6-phosphate (R08575, EC 2.2.1.2). Catalysed by transaldolase: fsa (PJJ26_03940).
- D-Fructose 6-phosphate <=> D-Fructose 1,6-bisphosphate. D-Fructose 1,6-bisphosphate + H2O <=> D-Fructose 6-phosphate + Orthophosphate (R00762, EC 3.1.3.11). Catalysed by fructose-1,6-bisphosphatase I: fbp (PJJ26_12530).
- 2-Oxoadipate <=> Glutaryl-CoA. 2-Oxoadipate + CoA + NAD+ <=> Glutaryl-CoA + CO2 + NADH + H+ (R01933, EC 1.2.1.-). Catalysed by dihydrolipoyl dehydrogenase: lpdA; 2-oxoglutarate dehydrogenase E2 component (dihydrolipoamide succinyltransferase): odhB, PJJ26_04900.
- Glutaryl-CoA <=> Crotonoyl-CoA. Glutaryl-CoA + Electron-transferring flavoprotein <=> Crotonoyl-CoA + Reduced electron-transferring flavoprotein + CO2 (R02488, EC 1.3.8.6). Catalysed by glutaryl-CoA dehydrogenase: PJJ26_01200.
- Indole <=> L-Tryptophan. L-Serine + Indole <=> L-Tryptophan + H2O (R00674, EC 4.2.1.20). Catalysed by tryptophan synthase alpha chain: trpA; tryptophan synthase beta chain: trpB.
- L-Arginine <=> Urea + L-Ornithine. L-Arginine + H2O <=> L-Ornithine + Urea (R00551, EC 3.5.3.1). Catalysed by arginase: PJJ26_04450.
- Prephenate <=> 3-(4-Hydroxyphenyl)pyruvate. Prephenate + NAD+ <=> 3-(4-Hydroxyphenyl)pyruvate + CO2 + NADH + H+ (R01728, EC 1.3.1.12). Catalysed by prephenate dehydrogenase: PJJ26_02860.
- Isocitrate <=> Oxalosuccinate. Isocitrate + NADP+ <=> Oxalosuccinate + NADPH + H+ (R01899, EC 1.1.1.42). Catalysed by isocitrate dehydrogenase: PJJ26_04795.
- Oxalosuccinate <=> 2-Oxoglutarate. Oxalosuccinate <=> 2-Oxoglutarate + CO2 (R00268, EC 1.1.1.42). Catalysed by isocitrate dehydrogenase: PJJ26_04795.
- (S)-Malate <=> Fumarate. (S)-Malate <=> Fumarate + H2O (R01082, EC 4.2.1.2). Catalysed by fumarate hydratase, class II: fumC (PJJ26_04960).
- alpha-D-Glucose 6-phosphate <=> beta-D-Glucose 6-phosphate (R02739, EC 5.3.1.9). Catalysed by glucose-6-phosphate isomerase: pgi (PJJ26_01320).
- alpha-D-Glucose 6-phosphate <=> beta-D-Fructose 6-phosphate (R02740, EC 5.3.1.9). Catalysed by glucose-6-phosphate isomerase: pgi.
- alpha-D-Glucose 6-phosphate <=> D-Fructose 6-phosphate (R13199, EC 5.3.1.9). Catalysed by glucose-6-phosphate isomerase: pgi.
- D-Glucose 6-phosphate <=> D-Fructose 6-phosphate (R00771, EC 5.3.1.9). Catalysed by glucose-6-phosphate isomerase: pgi.
- Succinate <=> Succinyl-CoA. ATP + Succinate + CoA <=> ADP + Orthophosphate + Succinyl-CoA (R00405, EC 6.2.1.5). Catalysed by succinyl-CoA synthetase alpha subunit: sucD (PJJ26_05360); succinyl-CoA synthetase beta subunit: sucC (PJJ26_03775).
- Succinate <=> Fumarate. Quinone + Succinate <=> Hydroquinone + Fumarate (R02164, EC 1.3.5.1). Catalysed by succinate dehydrogenase flavoprotein subunit: PJJ26_13285; succinate dehydrogenase iron-sulfur subunit: PJJ26_13280; succinate dehydrogenase cytochrome b subunit: PJJ26_13290.
- L-Threonine <=> 2-Oxobutanoate. L-Threonine <=> 2-Oxobutanoate + Ammonia (R00996, EC 4.3.1.19). Catalysed by threonine dehydratase: ilvA.
- Links Echinenone and 3'-Hydroxyechinenone. Echinenone + 2 Reduced ferredoxin + H+ + Oxygen <=> 3'-Hydroxyechinenone + 2 Oxidized ferredoxin + H2O (R07561, EC 1.14.15.24). Catalysed by beta-carotene 3-hydroxylase: PJJ26_02395.
- Links 3'-Hydroxyechinenone and Adonixanthin. 3'-Hydroxyechinenone + 2 Reduced ferredoxin + H+ + Oxygen <=> Adonixanthin + 2 Oxidized ferredoxin + H2O (R07569, EC 1.14.15.24). Catalysed by beta-carotene 3-hydroxylase: PJJ26_02395.
- Echinenone <=> 3-Hydroxyechinenone. Echinenone + 2 Reduced ferredoxin + H+ + Oxygen <=> 3-Hydroxyechinenone + 2 Oxidized ferredoxin + H2O (R07562, EC 1.14.15.24). Catalysed by beta-carotene 3-hydroxylase: PJJ26_02395.
- 3-Hydroxyechinenone <=> Adonixanthin. 3-Hydroxyechinenone + 2 Reduced ferredoxin + H+ + Oxygen <=> Adonixanthin + 2 Oxidized ferredoxin + H2O (R07570, EC 1.14.15.24). Catalysed by beta-carotene 3-hydroxylase: PJJ26_02395.
- Fe-coproporphyrin III <=> Coproporphyrin III. Fe-coproporphyrin III + 2 H+ <=> Coproporphyrin III + Fe2+ (R11329, EC 4.99.1.9). Catalysed by protoporphyrin/coproporphyrin ferrochelatase: hemH.
- IMP <=> 1-(5'-Phosphoribosyl)-5-formamido-4-imidazolecarboxamide. IMP + H2O <=> 1-(5'-Phosphoribosyl)-5-formamido-4-imidazolecarboxamide (R01127, EC 3.5.4.10). Catalysed by phosphoribosylaminoimidazolecarboxamide formyltransferase / IMP cyclohydrolase: purH (PJJ26_11550).
- IMP <=> Xanthosine 5'-phosphate. IMP + NAD+ + H2O <=> Xanthosine 5'-phosphate + NADH + H+ (R01130, EC 1.1.1.205). Catalysed by IMP dehydrogenase: guaB (PJJ26_06725).
- Xanthosine 5'-phosphate <=> Xanthosine. Xanthosine 5'-phosphate + H2O <=> Xanthosine + Orthophosphate (R02719, EC 3.1.3.5). Catalysed by 5'/3'-nucleotidase: surE (PJJ26_11405).
- L-Asparagine <=> L-Aspartate. L-Asparagine + H2O <=> L-Aspartate + Ammonia (R00485, EC 3.5.1.1). Catalysed by L-asparaginase: PJJ26_02245.
- Sulfate <=> Adenylyl sulfate. ATP + Sulfate <=> Diphosphate + Adenylyl sulfate (R00529, EC 2.7.7.4). Catalysed by sulfate adenylyltransferase subunit 1: PJJ26_05720; sulfate adenylyltransferase subunit 2: cysD (PJJ26_05715).
- L-Asparagine <=> L-Aspartate. ATP + L-Aspartate + L-Glutamine + H2O <=> AMP + Diphosphate + L-Asparagine + L-Glutamate (R00578, EC 6.3.5.4). Catalysed by asparagine synthase (glutamine-hydrolysing): asnB (PJJ26_10505).
- 5-Phosphoribosylamine <=> 5-Phospho-alpha-D-ribose 1-diphosphate. 5-Phosphoribosylamine + Diphosphate + L-Glutamate <=> L-Glutamine + 5-Phospho-alpha-D-ribose 1-diphosphate + H2O (R01072, EC 2.4.2.14). Catalysed by amidophosphoribosyltransferase: PJJ26_12765.
- 5-Phosphoribosylamine <=> 5'-Phosphoribosylglycinamide. ATP + 5-Phosphoribosylamine + Glycine <=> ADP + Orthophosphate + 5'-Phosphoribosylglycinamide (R04144, EC 6.3.4.13). Catalysed by phosphoribosylamine---glycine ligase: purD (PJJ26_01180).
- 5'-Phosphoribosyl-N-formylglycinamide <=> 2-(Formamido)-N1-(5'-phosphoribosyl)acetamidine. ATP + 5'-Phosphoribosyl-N-formylglycinamide + L-Glutamine + H2O <=> ADP + Orthophosphate + 2-(Formamido)-N1-(5'-phosphoribosyl)acetamidine + L-Glutamate (R04463, EC 6.3.5.3). Catalysed by phosphoribosylformylglycinamidine synthase: purL (PJJ26_06175).
- 2-(Formamido)-N1-(5'-phosphoribosyl)acetamidine <=> Aminoimidazole ribotide. ATP + 2-(Formamido)-N1-(5'-phosphoribosyl)acetamidine <=> ADP + Orthophosphate + Aminoimidazole ribotide (R04208, EC 6.3.3.1). Catalysed by phosphoribosylformylglycinamidine cyclo-ligase: PJJ26_10300.
- 5-Carboxyamino-1-(5-phospho-D-ribosyl)imidazole <=> 1-(5-Phospho-D-ribosyl)-5-amino-4-imidazolecarboxylate (R07405, EC 5.4.99.18). Catalysed by 5-(carboxyamino)imidazole ribonucleotide mutase: purE (PJJ26_10900).
- 1-(5'-Phosphoribosyl)-5-amino-4-(N-succinocarboxamide)-imidazole <=> 1-(5'-Phosphoribosyl)-5-amino-4-imidazolecarboxamide. 1-(5'-Phosphoribosyl)-5-amino-4-(N-succinocarboxamide)-imidazole <=> Fumarate + 1-(5'-Phosphoribosyl)-5-amino-4-imidazolecarboxamide (R04559, EC 4.3.2.2). Catalysed by adenylosuccinate lyase: purB (PJJ26_06610).
- 1-(5'-Phosphoribosyl)-5-amino-4-imidazolecarboxamide <=> 1-(5'-Phosphoribosyl)-5-formamido-4-imidazolecarboxamide. 10-Formyltetrahydrofolate + 1-(5'-Phosphoribosyl)-5-amino-4-imidazolecarboxamide <=> Tetrahydrofolate + 1-(5'-Phosphoribosyl)-5-formamido-4-imidazolecarboxamide (R04560, EC 2.1.2.3). Catalysed by phosphoribosylaminoimidazolecarboxamide formyltransferase / IMP cyclohydrolase: purH.
- 2-Octaprenyl-6-methoxy-1,4-benzoquinone <=> 2-Octaprenyl-3-methyl-6-methoxy-1,4-benzoquinone. 2-Octaprenyl-6-methoxy-1,4-benzoquinone + S-Adenosyl-L-methionine <=> 2-Octaprenyl-3-methyl-6-methoxy-1,4-benzoquinone + S-Adenosyl-L-homocysteine (R04990). Catalysed by demethylmenaquinone methyltransferase / 2-methoxy-6-polyprenyl-1,4-benzoquinol methylase: ubiE.
- Prephytoene diphosphate <=> all-trans-Phytoene + Diphosphate (R07270, EC 2.5.1.32). Catalysed by 15-cis-phytoene synthase: PJJ26_02390.
- Enzyme N6-(dihydrolipoyl)lysine + NAD+ <=> Enzyme N6-(lipoyl)lysine + NADH + H+ (R07618, EC 1.8.1.4). Catalysed by dihydrolipoyl dehydrogenase: lpdA.

Modules complete in this genome
- Valine/isoleucine biosynthesis, pyruvate => valine / 2-oxobutanoate => isoleucine (M00019)
- Tryptophan biosynthesis, chorismate => tryptophan (M00023)
- C10-C20 isoprenoid biosynthesis, bacteria (M00364)
- Threonine biosynthesis, aspartate => homoserine => threonine (M00018)
- Heme biosynthesis, plants and bacteria, glutamate => heme (M00121)
- Lycopene biosynthesis, geranylgeranyl-PP => lycopene (M00097)
- Leucine biosynthesis, 2-oxoisovalerate => 2-oxoisocaproate (M00432)
- dTDP-L-Rha biosynthesis, Glc-1P => dTDP-L-Rha (M00793)

Related pathways
- Glycolysis / Gluconeogenesis; Citrate cycle (TCA cycle); Pentose phosphate pathway; Ascorbate and aldarate metabolism; Ubiquinone and other terpenoid-quinone biosynthesis; Arginine biosynthesis; Purine metabolism; Alanine, aspartate and glutamate metabolism; Glycine, serine and threonine metabolism; Monobactam biosynthesis; Cysteine and methionine metabolism; Valine, leucine and isoleucine degradation; Valine, leucine and isoleucine biosynthesis; Lysine biosynthesis; Histidine metabolism; Tryptophan metabolism; Phenylalanine, tyrosine and tryptophan biosynthesis; Novobiocin biosynthesis; Cyanoamino acid metabolism; Starch and sucrose metabolism; Streptomycin biosynthesis; Polyketide sugar unit biosynthesis; Acarbose and validamycin biosynthesis; Glycerophospholipid metabolism; alpha-Linolenic acid metabolism; Glyoxylate and dicarboxylate metabolism; Butanoate metabolism; Riboflavin metabolism; Pantothenate and CoA biosynthesis; Porphyrin metabolism; Terpenoid backbone biosynthesis; Carotenoid biosynthesis
